Valine, leucine and isoleucine degradation in an organism or community that the file does not name
Subsystem of AAA023J06 (celawson87/reverseEcology), a genome-scale metabolic model of an organism or community that the file does not name. It holds 3 reactions and 1 gene.
The model file names no subsystems; reactions are grouped by the subsystem or pathway that their identifiers have in BiGG, VMH, KEGG or MetaCyc, so a group may be only a fragment of its pathway.

reaction | equation | compartment | EC | gene rule | PMID
rxn00806_c: L-Leucine:2-oxoglutarate aminotransferase | L-Leucine + 2-Oxoglutarate <=> L-Glutamate + 4MOP | cytosol | 2.6.1.42, 2.6.1.6, 2.6.1.67 | AAA023J06_CDS_988 | -
rxn01575_c: L-Isoleucine:2-oxoglutarate aminotransferase | L-Isoleucine + 2-Oxoglutarate <=> L-Glutamate + 3MOP | cytosol | 2.6.1.42 | AAA023J06_CDS_988 | -
rxn00903_c: L-Valine:2-oxoglutarate aminotransferase | 2-Oxoglutarate + L-Valine <=> L-Glutamate + 3-Methyl-2-oxobutanoate | cytosol | 2.6.1.42, 2.6.1.6 | AAA023J06_CDS_988 | -